One subsystem of AGORA2 Escherichia coli O104 H4 str GOS1, a genome-scale metabolic model of Escherichia coli O104 H4 str GOS1, version 2.01: 86 reactions and 75 genes.

1. 2,3-Cyclic UMP 3-nucleotidohydrolase, EC 3.1.4.16
   2,3-cyclic UMP(1-) + H2O => 3-UMP(2-) + H+  (cytosol)
   Genes: IQ3_RS0122040
   MetaNetX MNXR34

2. 2,3-Cyclic CMP 3-nucleotidohydrolase, EC 3.1.4.16
   2,3-Cyclic CMP + H2O => 3-cmp + H+  (cytosol)
   Genes: IQ3_RS0122040
   MetaNetX MNXR35

3. 2,3-Cyclic AMP 3-nucleotidohydrolase, EC 3.1.4.16
   2,3-Cyclic AMP + H2O => 3-AMP(2-) + H+  (cytosol)
   Genes: IQ3_RS0122040
   MetaNetX MNXR36

4. 2,3-Cyclic GMP 3-nucleotidohydrolase, EC 3.1.4.16
   2,3-Cyclic GMP + H2O => 3-GMP + H+  (cytosol)
   Genes: IQ3_RS0122040
   MetaNetX MNXR37

5. Adenylate Kinase, EC 2.7.4.3
   AMP + ATP <=> 2 ADP  (cytosol)
   Genes: 1038927.4.3565_17.peg
   Rhea 12976; KEGG R00127; MetaNetX MNXR95450

6. Adentylate Kinase (GTP), EC 2.7.4.10, 2.7.4.4
   AMP + GTP <=> ADP + GDP  (cytosol)
   Genes: 1038927.4.3565_17.peg
   MetaNetX MNXR95452

7. Adenylate Cyclase, EC 4.6.1.1
   ATP => 3,5-cyclic AMP(1-) + Diphosphate  (cytosol)
   Genes: (IQ3_RS0115930 or WP_000281680.1 or IQ3_RS0109445) or (WP_000281680.1 or IQ3_RS0115930 or IQ3_RS0109445)
   Rhea 15392; KEGG R00089; MetaNetX MNXR95444

8. 3, 5-Cyclic-Nucleotide Phosphodiesterase, EC 3.1.4.17, 3.1.4.53
   3,5-cyclic AMP(1-) + H2O => AMP + H+  (cytosol)
   Genes: IQ3_RS0123155
   Rhea 25280; KEGG R00191; MetaNetX MNXR95886

9. ADPribose Diphosphatase, EC 3.6.1.13
   ADPribose + H2O => AMP + 2 H+ + alpha-D-Ribose 5-phosphate  (cytosol)
   Genes: WP_000917117.1 or IQ3_RS0123145
   MetaNetX MNXR95480

10. AMP nucleosidase, EC 3.2.2.4
   AMP + H2O => Adenine + alpha-D-Ribose 5-phosphate  (cytosol)
   Genes: IQ3_RS0101270 or WP_001060231.1
   MetaNetX MNXR68363

11. adenine deaminase, EC 3.5.4.2
   Adenine + H2O + H+ => Hypoxanthine + Ammonium  (cytosol)
   Genes: IQ3_RS0105185 or WP_001065695.1
   Rhea 23691; KEGG R01244; MetaNetX MNXR95443

12. hypoxanthine dehydrogenase, EC 1.17.1.4
   H2O + Hypoxanthine + NAD+ => H+ + NADH + Xanthine  (cytosol)
   Genes: IQ3_RS0118860 or IQ3_RS0108885 or IQ3_RS0108880 or IQ3_RS0108875
   Rhea 24673; KEGG R01768; MetaNetX MNXR100747

13. Purine-Nucleoside Phosphorylase (Xanthosine), EC 2.4.2.-, 2.4.2.1
   phosphate + xanthosine <=> alpha-D-Ribose 1-phosphate + Xanthine  (cytosol)
   Genes: IQ3_RS0114045 or IQ3_RS0103215 or (WP_000224877.1 or WP_000084573.1)
   Rhea 27641; KEGG R02297; MetaNetX MNXR103349

14. Purine-Nucleoside Phosphorylase (Adenosine), EC 2.4.2.1
   Adenosine + phosphate <=> Adenine + alpha-D-Ribose 1-phosphate  (cytosol)
   Genes: IQ3_RS0114045 or IQ3_RS0103215 or (WP_000084573.1 or WP_000224877.1)
   Rhea 27645; KEGG R01561; MetaNetX MNXR103343

15. Ap4A hydrolase, EC 3.6.1.41
   P(1),P(4)-bis(5-adenosyl) tetraphosphate(4-) + H2O => 2 ADP + 2 H+  (cytosol)
   Genes: IQ3_RS0105365
   MetaNetX MNXR734

16. 3, 5-Bisphosphate Nucleotidase, EC 3.1.3.7, 3.1.3.97
   H2O + adenosine 3,5-bismonophosphate(4-) => AMP + phosphate  (cytosol)
   Genes: IQ3_RS0122035
   Rhea 10043; KEGG R00188; MetaNetX MNXR96321

17. 3,5-Cyclic-nucleotide 5-nucleotidohydrolase
   3,5-Cyclic nucleotide + H2O <=> Nucleoside 5-phosphate  (cytosol)
   Genes: IQ3_RS0123155

18. ATPcytidine 5-Phosphotransferase, EC 2.7.1.213, 2.7.1.48
   ATP + Cytidine => ADP + CMP + H+  (cytosol)
   Genes: IQ3_RS0107290 or WP_001295424.1 or (WP_000808376.1 or IQ3_RS0113620)
   Rhea 24677; KEGG R00513; MetaNetX MNXR97041

19. cytidine kinase (GTP), EC 2.7.1.213, 2.7.1.48
   Cytidine + GTP => CMP + GDP + H+  (cytosol)
   Genes: IQ3_RS0107290 or WP_001295424.1 or (WP_000808376.1 or IQ3_RS0113620)
   Rhea 28165; KEGG R00517; MetaNetX MNXR97042

20. Cytidylate Kinase (CMP), EC 2.7.4.14, 2.7.4.25
   ATP + CMP <=> ADP + CDP  (cytosol)
   Genes: WP_000125016.1 or IQ3_RS0124830
   Rhea 11603; KEGG R00512; MetaNetX MNXR97047

21. adenylate kinase (CTP)
   AMP + CTP <=> ADP + CDP  (cytosol)
   Genes: 1038927.4.3565_17.peg

22. Nucleoside-Diphosphate Kinase (ATP:CDP), EC 2.7.4.6
   ATP + CDP <=> ADP + CTP  (cytosol)
   Genes: IQ3_RS0102680 or WP_000963837.1
   Rhea 25240; KEGG R00570; MetaNetX MNXR101936

23. dCTP deaminase, EC 3.5.4.13
   CTP + H2O + H+ => Ammonium + UTP  (cytosol)
   Genes: IQ3_RS0107285 or WP_001234767.1
   MetaNetX MNXR82167

24. CTP Synthase (NH3), EC 6.3.4.2
   ATP + Ammonium + UTP => ADP + CTP + 2 H+ + phosphate  (cytosol)
   Genes: IQ3_RS0113500 or (WP_000207685.1 or IQ3_RS0119865)
   Rhea 16600; KEGG R00571; MetaNetX MNXR96944

25. ribonucleoside-triphosphate reductase (CTP), EC 1.17.4.2
   CTP + Reduced thioredoxin => dCTP + H2O + Oxidized thioredoxin  (cytosol)
   Genes: IQ3_RS0121930
   KEGG R02022; MetaNetX MNXR104076

26. adenylate kinase (dCTP)
   AMP + dCTP <=> ADP + dCDP  (cytosol)
   Genes: 1038927.4.3565_17.peg

27. Cytidylate Kinase (dCMP), EC 2.7.4.13, 2.7.4.14, 2.7.4.25
   ATP + dCMP <=> ADP + dCDP  (cytosol)
   Genes: WP_000125016.1 or IQ3_RS0124830
   Rhea 25097; KEGG R01665; MetaNetX MNXR97053

28. Nucleoside-Diphosphate Kinase (ATP:dCDP), EC 2.7.4.6
   ATP + dCDP <=> ADP + dCTP  (cytosol)
   Genes: IQ3_RS0102680 or WP_000963837.1
   Rhea 27681; KEGG R02326; MetaNetX MNXR101939

29. dCTP deaminase, EC 3.5.4.13
   dCTP + H2O + H+ => dUTP + Ammonium  (cytosol)
   Genes: IQ3_RS0107285 or WP_001234767.1
   Rhea 22683; KEGG R02325; MetaNetX MNXR97201

30. adenylate kinase (dUTP)
   AMP + dUTP <=> ADP + dUDP  (cytosol)
   Genes: 1038927.4.3565_17.peg

31. Nucleoside-Diphosphate Kinase (ATP:dUDP), EC 2.7.4.6
   ATP + dUDP <=> ADP + dUTP  (cytosol)
   Genes: IQ3_RS0102680 or WP_000963837.1
   Rhea 28585; KEGG R02331; MetaNetX MNXR101938

32. ATP:dUMP Phosphotransferase, EC 3.2.1.18
   ATP + dUMP <=> ADP + dUDP  (cytosol)
   Genes: WP_001295237.1 or IQ3_RS0100735 or IQ3_RS0123830
   MetaNetX MNXR70065

33. UTPcytidine 5-phosphotransferase, EC 2.7.1.48
   Cytidine + UTP => CMP + H+ + UDP  (cytosol)
   Genes: IQ3_RS0107290 or WP_001295424.1 or (WP_000808376.1 or IQ3_RS0113620)
   MetaNetX MNXR73672

34. Nucleoside-Diphosphate Kinase (ATP:UDP), EC 2.7.4.6
   ATP + UDP <=> ADP + UTP  (cytosol)
   Genes: 1038927.4.521_16.peg
   Rhea 25101; KEGG R00156; MetaNetX MNXR101935

35. ribonucleoside-triphosphate reductase (UTP), EC 1.17.4.2
   Reduced thioredoxin + UTP => dUTP + H2O + Oxidized thioredoxin  (cytosol)
   Genes: IQ3_RS0121930
   KEGG R02023; MetaNetX MNXR104079

36. Uridine triphosphate:AMP phosphotransferase, EC 2.7.4.10
   AMP + UTP <=> ADP + UDP  (cytosol)
   Genes: 1038927.4.3565_17.peg
   MetaNetX MNXR73615

37. Ribonucleoside-Diphosphate Reductase (CDP), EC 1.17.4.1
   CDP + Reduced thioredoxin => dCDP + H2O + Oxidized thioredoxin  (cytosol)
   Genes: IQ3_RS0108090 or (IQ3_RS0111945 and IQ3_RS0111940 and IQ3_RS0111950) or IQ3_RS0108085
   KEGG R02024; MetaNetX MNXR104064

38. Deoxyguanylate Kinase (dGMP:ATP), EC 2.7.4.12, 2.7.4.13, 2.7.4.8
   ATP + dGMP <=> ADP + dGDP  (cytosol)
   Genes: (IQ3_RS0100735 or IQ3_RS0123830 or WP_001295237.1) or (WP_001295237.1 or IQ3_RS0100735 or IQ3_RS0123830)
   Rhea 12700; KEGG R02090; MetaNetX MNXR97320

39. adenylate kinase (dGTP)
   AMP + dGTP <=> ADP + dGDP  (cytosol)
   Genes: 1038927.4.3565_17.peg

40. Nucleoside-Diphosphate Kinase (ATP:dGDP), EC 2.7.4.6
   ATP + dGDP <=> ADP + dGTP  (cytosol)
   Genes: IQ3_RS0102680 or WP_000963837.1
   Rhea 27693; KEGG R01857; MetaNetX MNXR96118

41. Nucleoside triphosphate tripolyhydrolase, EC 3.1.5.1
   dGTP + H2O => Deoxyguanosine + triphosphate(5-)  (cytosol)
   Genes: WP_000057094.1
   MetaNetX MNXR69563

42. adenylate kinase (Inorganic triphosphate), EC 2.7.4.3
   AMP + triphosphate(5-) <=> ADP + Diphosphate  (cytosol)
   Genes: IQ3_RS0117935 or WP_001220233.1
   MetaNetX MNXR480

43. Deoxyuridine Kinase (ATP:Deoxyuridine), EC 2.7.1.145, 2.7.1.21
   ATP + Deoxyuridine => ADP + dUMP + H+  (cytosol)
   Genes: (WP_000068079.1 or IQ3_RS0117065) or WP_001173673.1
   Rhea 28209; KEGG R02099; MetaNetX MNXR97817

44. Thymidylate Synthase, EC 2.1.1.45
   dUMP + 5,10-Methylenetetrahydrofolate => 7,8-Dihydrofolate + dTMP  (cytosol)
   Genes: 1038927.4.2688_20.peg
   KEGG R02101; MetaNetX MNXR104889

45. DTMP Kinase, EC 2.7.4.12, 2.7.4.13, 2.7.4.9
   ATP + dTMP => ADP + dTDP  (cytosol)
   Genes: IQ3_RS0116465 or WP_001257000.1
   Rhea 13520; KEGG R02094; MetaNetX MNXR97804

46. adenylate kinase (dTTP)
   AMP + dTTP <=> ADP + dTDP  (cytosol)
   Genes: 1038927.4.3565_17.peg

47. Nucleoside-Diphosphate Kinase (ATP:dTDP), EC 2.7.4.6
   ATP + dTDP <=> ADP + dTTP  (cytosol)
   Genes: IQ3_RS0102680 or WP_000963837.1
   Rhea 27685; KEGG R02093; MetaNetX MNXR101937

48. Deoxyuridine Phosphorylase, EC 2.4.2.1, 2.4.2.2, 2.4.2.3, 2.4.2.4
   Deoxyuridine + phosphate <=> 2-Deoxy-D-ribose 1-phosphate + uracil  (cytosol)
   Genes: IQ3_RS0114045 or (WP_000084573.1 or WP_000224877.1)
   Rhea 22827; KEGG R02484; MetaNetX MNXR97818

49. guanosine-5-triphosphate,3-diphosphate diphosphatase, EC 3.6.1.40
   Guanosine 3-diphosphate 5-triphosphate + H2O => H+ + phosphate + Guanosine 3,5-bis(diphosphate)  (cytosol)
   Genes: WP_001384924.1 or IQ3_RS0115790
   MetaNetX MNXR69191

50. guanosine-3,5-bis(diphosphate) 3-diphosphatase, EC 3.1.7.2
   H2O + Guanosine 3,5-bis(diphosphate) => GDP + Diphosphate  (cytosol)
   Genes: IQ3_RS0113520 or IQ3_RS0100745
   MetaNetX MNXR69771

51. Inosine hydrolase, EC 3.2.2.8
   H2O + Inosine => Hypoxanthine + D-ribose  (cytosol)
   Genes: IQ3_RS0105265 or IQ3_RS0107755
   MetaNetX MNXR69281

52. Nucleoside-Diphosphate Kinase (ATP:GDP), EC 2.7.4.6
   ATP + GDP <=> ADP + GTP  (cytosol)
   Genes: IQ3_RS0102680 or WP_000963837.1
   Rhea 27689; KEGG R00330; MetaNetX MNXR96119

53. Nucleoside-Diphosphate Kinase (ATP:DIDP), EC 2.7.4.6
   ATP + dIDP <=> ADP + dITP(4-)  (cytosol)
   Genes: WP_000963837.1
   Rhea 30942; KEGG R03530; MetaNetX MNXR101934

54. ATP:nucleoside-phosphate phosphotransferase
   ATP + Nucleoside phosphate <=> ADP + Nucleoside diphosphate  (cytosol)
   Genes: WP_001295237.1 or IQ3_RS0123830 or IQ3_RS0100735

55. 5-Nucleotidase (dAMP), EC 3.1.3.5, 3.1.3.89
   dAMP(2-) + H2O => 2-deoxyadenosine + phosphate  (cytosol)
   Genes: IQ3_RS0117905
   Rhea 29374; KEGG R02088; MetaNetX MNXR102036

56. Deoxyadenosine Deaminase, EC 3.5.4.4
   2-deoxyadenosine + H2O + H+ => Deoxyinosine + Ammonium  (cytosol)
   Genes: WP_000567490.1 or IQ3_RS0109965
   Rhea 28193; KEGG R02556; MetaNetX MNXR97076

57. 5-Nucleotidase (AMP), EC 3.1.3.5
   AMP + H2O => Adenosine + phosphate  (cytosol)
   Genes: IQ3_RS0117905
   Rhea 29378; KEGG R00183; MetaNetX MNXR102037

58. Adenosine Kinase, EC 2.7.1.20, 2.7.1.74
   Adenosine + ATP => ADP + AMP + H+  (cytosol)
   Genes: IQ3_RS0105615 or WP_001269527.1
   Rhea 20827; KEGG R00185; MetaNetX MNXR95456

59. 5-Nucleotidase (dGMP), EC 3.1.3.5, 3.1.3.89
   dGMP + H2O => Deoxyguanosine + phosphate  (cytosol)
   Genes: IQ3_RS0117905
   Rhea 29382; KEGG R01968; MetaNetX MNXR102038

60. 3, 5-Cyclic-Nucleotide Phosphodiesterase, EC 3.1.4.17, 3.1.4.35
   3,5-cyclic GMP(1-) + H2O => GMP + H+  (cytosol)
   Genes: IQ3_RS0123155
   Rhea 16960; KEGG R01234; MetaNetX MNXR100078

61. Guanylate Kinase (GMP:ATP), EC 2.7.4.8
   ATP + GMP <=> ADP + GDP  (cytosol)
   Genes: (WP_001295237.1 or IQ3_RS0123830 or IQ3_RS0100735) or (WP_001295237.1 or IQ3_RS0100735 or IQ3_RS0123830)
   Rhea 20783; KEGG R00332; MetaNetX MNXR100144

62. guanylate kinase (GMPdATP), EC 2.7.4.8
   dATP + GMP <=> dADP + GDP  (cytosol)
   Genes: IQ3_RS0100735 or IQ3_RS0123830 or WP_001295237.1
   MetaNetX MNXR69139

63. adenylate kinase (dATP)
   AMP + dATP <=> ADP + dADP  (cytosol)
   Genes: 1038927.4.3565_17.peg

64. Nucleoside-Diphosphate Kinase (ATP:dADP), EC 2.7.4.6
   ATP + dADP <=> ADP + dATP  (cytosol)
   Genes: IQ3_RS0102680 or WP_000963837.1
   Rhea 27677; KEGG R01137; MetaNetX MNXR101940

65. ATP:AMP Phosphotransferase Ec:2.7.4.11
   ATP + dAMP(2-) <=> ADP + dADP  (cytosol)
   Genes: IQ3_RS0117935 or WP_001220233.1
   MetaNetX MNXR68634

66. GMP Reductase, EC 1.7.1.7
   GMP + 2 H+ + NADPH => IMP + NADP+ + Ammonium  (cytosol)
   Genes: 1038927.4.1102.peg
   Rhea 17188; KEGG R01134; MetaNetX MNXR100382

67. Adenylosuccinate Synthase, EC 6.3.4.4
   L-aspartate + GTP + IMP => N6-(1,2-Dicarboxyethyl)-AMP + GDP + 2 H+ + phosphate  (cytosol)
   Genes: 1038927.4.4440.peg
   Rhea 15756; KEGG R01135; MetaNetX MNXR95495

68. IMP Dehydrogenase, EC 1.1.1.205
   H2O + IMP + NAD+ => H+ + NADH + Xanthosine 5-phosphate  (cytosol)
   Genes: 1038927.4.532_19.peg
   Rhea 11711; KEGG R01130; MetaNetX MNXR100830

69. GMP Synthase, EC 6.3.5.2
   ATP + L-glutamine + H2O + Xanthosine 5-phosphate => AMP + L-glutamate + GMP + 2 H+ + Diphosphate  (cytosol)
   Genes: 1038927.4.531_17.peg
   Rhea 11683; KEGG R01231; MetaNetX MNXR100384

70. 5-Nucleotidase (GMP), EC 3.1.3.5
   GMP + H2O => Guanosine + phosphate  (cytosol)
   Genes: IQ3_RS0117905
   Rhea 27717; KEGG R01227; MetaNetX MNXR100381

71. Guanosine ribohydrolase, EC 3.2.2.1
   Guanosine + H2O => Guanine + D-ribose  (cytosol)
   Genes: IQ3_RS0105265 or IQ3_RS0107755
   MetaNetX MNXR69180

72. guanosine kinase, EC 2.7.1.73
   ATP + Guanosine => ADP + GMP + H+  (cytosol)
   Genes: IQ3_RS0117920
   MetaNetX MNXR2817

73. Guanosine Aminohydrolase, EC 3.5.4.15
   Guanosine + H2O + H+ <=> Ammonium + xanthosine  (cytosol)
   Genes: IQ3_RS0103510
   KEGG R02145; MetaNetX MNXR105466

74. Xanthosine hydrolase, EC 3.2.2.8
   H2O + xanthosine => D-ribose + Xanthine  (cytosol)
   Genes: IQ3_RS0107755 or IQ3_RS0105265
   MetaNetX MNXR70077

75. 5-Nucleotidase (XMP), EC 3.1.3.5
   H2O + Xanthosine 5-phosphate => phosphate + xanthosine  (cytosol)
   Genes: IQ3_RS0117905
   Rhea 28533; KEGG R02719; MetaNetX MNXR102029

76. Ribonucleoside-Diphosphate Reductase (ADP), EC 1.17.4.1
   ADP + Reduced thioredoxin => dADP + H2O + Oxidized thioredoxin  (cytosol)
   Genes: IQ3_RS0108090 or (IQ3_RS0111950 and IQ3_RS0111940 and IQ3_RS0111945) or IQ3_RS0108085
   KEGG R02017; MetaNetX MNXR104060

77. Ribonucleoside-Diphosphate Reductase (GDP), EC 1.17.4.1
   GDP + Reduced thioredoxin => dGDP + H2O + Oxidized thioredoxin  (cytosol)
   Genes: IQ3_RS0108090 or (IQ3_RS0111950 and IQ3_RS0111940 and IQ3_RS0111945) or IQ3_RS0108085
   KEGG R02019; MetaNetX MNXR104062

78. Ribonucleoside-Diphosphate Reductase (UDP), EC 1.17.4.1
   Reduced thioredoxin + UDP => dUDP + H2O + Oxidized thioredoxin  (cytosol)
   Genes: IQ3_RS0108090 or (IQ3_RS0111945 and IQ3_RS0111940 and IQ3_RS0111950) or IQ3_RS0108085
   KEGG R02018; MetaNetX MNXR104066

79. ribonucleoside-triphosphate reductase (ATP), EC 1.17.4.2
   ATP + Reduced thioredoxin => dATP + H2O + Oxidized thioredoxin  (cytosol)
   Genes: IQ3_RS0121930
   KEGG R02014; MetaNetX MNXR104070

80. ribonucleoside-triphosphate reductase (GTP), EC 1.17.4.2
   GTP + Reduced thioredoxin => dGTP + H2O + Oxidized thioredoxin  (cytosol)
   Genes: IQ3_RS0121930
   KEGG R02020; MetaNetX MNXR104073

81. Sulfate Adenylyltransferase, EC 2.7.7.4
   ATP + H+ + sulfate => 5-adenylyl sulfate(2-) + Diphosphate  (cytosol)
   Genes: 1038927.4.4528_9.peg or 1038927.4.4529_10.peg or 1038927.4.4530_10.peg
   KEGG R00529; MetaNetX MNXR104240

82. Adenylyl-Sulfate Kinase, EC 2.7.1.25
   5-adenylyl sulfate(2-) + ATP => ADP + H+ + Phosphoadenosine phosphosulfate  (cytosol)
   Genes: 1038927.4.4527.peg
   Rhea 24155; KEGG R00509; MetaNetX MNXR95159

83. Thymidine Kinase (ATP:Thymidine), EC 2.7.1.145, 2.7.1.21
   ATP + Thymidine => ADP + dTMP + H+  (cytosol)
   Genes: (IQ3_RS0117065 or WP_000068079.1) or WP_001173673.1
   KEGG R01567; MetaNetX MNXR104885

84. UMP Kinase, EC 2.7.4.14, 2.7.4.22, 2.7.4.4
   ATP + UMP <=> ADP + UDP  (cytosol)
   Genes: (IQ3_RS0117935 or WP_001220233.1) or (IQ3_RS0123830 or IQ3_RS0100735 or WP_001295237.1)
   KEGG R00158; MetaNetX MNXR105118

85. ITPcytidine 5-phosphotransferase, EC 2.7.4.14
   Cytidine + ITP(3-) => CMP + H+ + IDP(3-)  (cytosol)
   Genes: (IQ3_RS0124830 or WP_000125016.1) or (IQ3_RS0113620 or WP_000808376.1)
   MetaNetX MNXR73711

86. Nucleoside-Diphosphate Kinase (ATP:IDP), EC 2.7.4.6
   ATP + IDP(3-) <=> ADP + ITP(3-)  (cytosol)
   Genes: IQ3_RS0102680 or WP_000963837.1
   Rhea 30350; KEGG R00722; MetaNetX MNXR101941

Subsystem: Nucleotide interconversion